Fatty Acid Metabolism in an organism or community that the file does not name
Subsystem of NT5008 (franciscozorrilla/melanie_screen_GEMs), a genome-scale metabolic model of an organism or community that the file does not name. It holds 7 reactions.
The model file names no subsystems; reactions are grouped by the subsystem or pathway that their identifiers have in BiGG, VMH, KEGG or MetaCyc, so a group may be only a fragment of its pathway.

1. FAO10
   ATP + 9 Coenzyme A + 7 Flavin adenine dinucleotide oxidized + 8 H2O + 8 Nicotinamide adenine dinucleotide + Octadecenoate (n-C18:1) → 9 Acetyl-CoA + AMP + 7 Flavin adenine dinucleotide reduced + 8 H+ + 8 Nicotinamide adenine dinucleotide - reduced + Diphosphate  (cytosol)

2. FAO11
   ATP + 8 Coenzyme A + 6 Flavin adenine dinucleotide oxidized + 7 H2O + Hexadecenoate (n-C16:1) + 7 Nicotinamide adenine dinucleotide → 8 Acetyl-CoA + AMP + 6 Flavin adenine dinucleotide reduced + 7 H+ + 7 Nicotinamide adenine dinucleotide - reduced + Diphosphate  (cytosol)

3. PLCD
   H2O + Phosphatidyl 1D myo inositol → 1,2-Diacyl-sn-glycerol (dihexadecanoyl, n-C16:0) + H+ + 1D-myo-Inositol 1-phosphate  (cytosol)

4. PLIPA1E160, EC 3.1.1.32
   H2O + Phosphatidylethanolamine (dihexadecanoyl, n-C16:0) → 2-Acyl-sn-glycero-3-phosphoethanolamine (n-C16:0) + H+ + Hexadecanoate (n-C16:0)  (cytosol)

5. Fatty acid oxidation (n-C16:0)
   ATP + 8 Coenzyme A + 7 Flavin adenine dinucleotide oxidized + 7 H2O + Hexadecanoate (n-C16:0) + 7 Nicotinamide adenine dinucleotide → 8 Acetyl-CoA + AMP + 7 Flavin adenine dinucleotide reduced + 7 H+ + 7 Nicotinamide adenine dinucleotide - reduced + Diphosphate  (cytosol)

6. PLIPA1E180, EC 3.1.1.32
   H2O + Phosphatidylethanolamine (dioctadecanoyl, n-C18:0) → 2-Acyl-sn-glycero-3-phosphoethanolamine (n-C18:0) + H+ + Octadecanoate (n-C18:0)  (cytosol)

7. Fatty acid oxidation (octadecanoate)
   ATP + 9 Coenzyme A + 8 Flavin adenine dinucleotide oxidized + 8 H2O + 8 Nicotinamide adenine dinucleotide + Octadecanoate (n-C18:0) → 9 Acetyl-CoA + AMP + 8 Flavin adenine dinucleotide reduced + 8 H+ + 8 Nicotinamide adenine dinucleotide - reduced + Diphosphate  (cytosol)